One subsystem of SRR9220787.asm1 (Gibbons-Lab/2021_microbiome_course_data), a genome-scale metabolic model of an organism or community that the file does not name: 286 reactions and 11 genes (part 2 of 2).
The model file names no subsystems; reactions are grouped by the subsystem or pathway that their identifiers have in BiGG, VMH, KEGG or MetaCyc, so a group may be only a fragment of its pathway.

- L-Glutamate [extracellular space] <=> L-Glutamate [periplasm]. L-glutamate transport via diffusion (extracellular to periplasm), encoded by k141_137_9 or k141_155_166 or k141_70_5 or k141_77_21.
- D-Glyceraldehyde [extracellular space] <=> D-Glyceraldehyde [periplasm]. Glyceraldehyde transport via diffusion (extracellular to periplasm), encoded by k141_137_9 or k141_155_166 or k141_70_5 or k141_77_21.
- Glycine betaine [extracellular space] <=> Glycine betaine [periplasm]. Glycine betaine transport via diffusion (extracellular to periplasm), encoded by k141_137_9 or k141_155_166 or k141_70_5 or k141_77_21.
- Glycerol 2-phosphate [extracellular space] <=> Glycerol 2-phosphate [periplasm]. Glycerol-2-phosphate transport via diffusion (extracellular to periplasm), encoded by k141_137_9 or k141_155_166 or k141_70_5 or k141_77_21.
- Glycerol 3-phosphate [extracellular space] <=> Glycerol 3-phosphate [periplasm]. Glycerol-3-phosphate transport via diffusion (extracellular to periplasm), encoded by k141_137_9 or k141_155_166 or k141_70_5 or k141_77_21.
- (R)-Glycerate [extracellular space] <=> (R)-Glycerate [periplasm]. D-glycerate transport via diffusion (extracellular to periplasm), encoded by k141_137_9 or k141_155_166 or k141_70_5 or k141_77_21.
- Glycolate [extracellular space] <=> Glycolate [periplasm]. Glycolate transport via diffusion (extracellular to periplasm), encoded by k141_137_9 or k141_155_166 or k141_70_5 or k141_77_21.
- Glycerol [extracellular space] <=> Glycerol [periplasm]. Glycerol transport via diffusion (extracellular to periplasm), encoded by k141_137_9 or k141_155_166 or k141_70_5 or k141_77_21.
- Glycine [extracellular space] <=> Glycine [periplasm]. Glycine transport via diffusion (extracellular to periplasm), encoded by k141_137_9 or k141_155_166 or k141_70_5 or k141_77_21.
- GMP [extracellular space] <=> GMP [periplasm]. GMP transport via diffusion (extracellular to periplasm), encoded by k141_137_9 or k141_155_166 or k141_70_5 or k141_77_21.
- Guanosine [extracellular space] <=> Guanosine [periplasm]. Guanosine transport via diffusion (extracellular to periplasm), encoded by k141_137_9 or k141_155_166 or k141_70_5 or k141_77_21.
- Reduced glutathione [extracellular space] <=> Reduced glutathione [periplasm]. Glutathione transport via diffusion (extracellular to periplasm), encoded by k141_137_9 or k141_155_166 or k141_70_5 or k141_77_21.
- GTP [extracellular space] <=> GTP [periplasm]. GTP transport via diffusion (extracellular to periplasm), encoded by k141_137_9 or k141_155_166 or k141_70_5 or k141_77_21.
- Hydrogen peroxide [extracellular space] <=> Hydrogen peroxide [periplasm]. Hydrogen peroxide transport via diffusion (external), encoded by k141_137_9 or k141_155_166 or k141_70_5 or k141_77_21 (can also be spontaneous).
- H2O [extracellular space] <=> H2O [periplasm]. H2O transport via diffusion (extracellular to periplasm), encoded by k141_137_9 or k141_155_166 or k141_17_22 or k141_41_78 or k141_70_5 or k141_77_21 (can also be spontaneous).
- Hydrogen sulfide [extracellular space] <=> Hydrogen sulfide [periplasm]. H2s transport via diffusion (extracellular to periplasm), encoded by k141_137_9 or k141_155_166 or k141_70_5 or k141_77_21.
- Hydrogen [extracellular space] <=> Hydrogen [periplasm]. Hydrogen transport via diffusion (extracellular to periplasm), encoded by k141_137_9 or k141_155_166 or k141_70_5 or k141_77_21 or (k141_142_31 and k141_41_63).
- 3-hydroxycinnamic acid [extracellular space] <=> 3-hydroxycinnamic acid [periplasm]. 3-hydroxycinnamic acid transport via diffusion (extracellular to periplasm), encoded by k141_137_9 or k141_155_166 or k141_70_5 or k141_77_21.
- Mercury charged 2 [extracellular space] <=> Mercury charged 2 [periplasm]. Mercury (Hg+2) transport via diffusion (extracellular to periplasm), encoded by k141_137_9 or k141_155_166 or k141_70_5 or k141_77_21.
- L-Histidine [extracellular space] <=> L-Histidine [periplasm]. L-histidine transport via diffusion (extracellular to periplasm), encoded by k141_137_9 or k141_155_166 or k141_70_5 or k141_77_21.
- L-Homoserine [extracellular space] <=> L-Homoserine [periplasm]. L-homoserine transport via diffusion (extracellular to periplasm), encoded by k141_137_9 or k141_155_166 or k141_70_5 or k141_77_21.
- 3-(3-hydroxy-phenyl)propionate [extracellular space] <=> 3-(3-hydroxy-phenyl)propionate [periplasm]. 3-(3-hydroxyphenyl)propionate transport via diffusion (extracellular to periplasm), encoded by k141_137_9 or k141_155_166 or k141_70_5 or k141_77_21.
- Hexanoate (n-C6:0) [extracellular space] <=> Hexanoate (n-C6:0) [periplasm]. Hexanoate transport via diffusion (extracellular to periplasm), encoded by k141_137_9 or k141_155_166 or k141_70_5 or k141_77_21.
- Hypoxanthine [extracellular space] <=> Hypoxanthine [periplasm]. Hypoxanthine transport via diffusion (extracellular to periplasm), encoded by k141_137_9 or k141_155_166 or k141_70_5 or k141_77_21.
- H+ [extracellular space] <=> H+ [periplasm]. Proton transport via diffusion (extracellular to periplasm), encoded by k141_137_9 or k141_155_166 or k141_70_5 or k141_77_21.
- Isocitrate [extracellular space] <=> Isocitrate [periplasm]. Citrate transport via diffusion extracellular to periplasm, encoded by k141_137_9 or k141_155_166 or k141_70_5 or k141_77_21.
- L-Idonate [extracellular space] <=> L-Idonate [periplasm]. L-idonate transport via diffusion (extracellular to periplasm), encoded by k141_137_9 or k141_155_166 or k141_70_5 or k141_77_21.
- L-Isoleucine [extracellular space] <=> L-Isoleucine [periplasm]. L-isoleucine transport via diffusion (extracellular to periplasm), encoded by k141_137_9 or k141_155_166 or k141_70_5 or k141_77_21.
- IMP [extracellular space] <=> IMP [periplasm]. IMP transport via diffusion (extracellular to periplasm), encoded by k141_137_9 or k141_155_166 or k141_70_5 or k141_77_21.
- Indole [extracellular space] <=> Indole [periplasm]. Indole transport via diffusion (extracellular to periplasm), encoded by k141_137_9 or k141_155_166 or k141_70_5 or k141_77_21.
- Myo-Inositol [extracellular space] <=> Myo-Inositol [periplasm]. Inositol transport via diffusion (extracellular to periplasm), encoded by k141_137_9 or k141_155_166 or k141_70_5 or k141_77_21.
- Isethionic acid [extracellular space] <=> Isethionic acid [periplasm]. Isethionate transport via diffusion (extracellular to periplasm), encoded by k141_137_9 or k141_155_166 or k141_70_5 or k141_77_21.
- Potassium [extracellular space] <=> Potassium [periplasm]. Potassium transport via diffusion (extracellular to periplasm), encoded by k141_137_9 or k141_155_166 or k141_70_5 or k141_77_21.
- L-alanine-D-glutamate [extracellular space] <=> L-alanine-D-glutamate [periplasm]. L-alanyl-D-glutamate transport via diffusion (extracellular to periplasm), encoded by k141_137_9 or k141_155_166 or k141_70_5 or k141_77_21.
- L-alanine-L-glutamate [extracellular space] <=> L-alanine-L-glutamate [periplasm]. L-alanyl-L-glutamate transport via diffusion (extracellular to periplasm), encoded by k141_137_9 or k141_155_166 or k141_70_5 or k141_77_21.
- Lactose [extracellular space] <=> Lactose [periplasm]. Lactose transport via diffusion (extracellular to periplasm), encoded by k141_137_9 or k141_155_166 or k141_70_5 or k141_77_21.
- L-Leucine [extracellular space] <=> L-Leucine [periplasm]. L-leucine transport via diffusion (extracellular to periplasm), encoded by k141_137_9 or k141_155_166 or k141_70_5 or k141_77_21.
- Lipoate [extracellular space] <=> Lipoate [periplasm]. Lipoate transport via diffusion (extracellular to periplasm), encoded by k141_137_9 or k141_155_166 or k141_70_5 or k141_77_21.
- L-Lysine [extracellular space] <=> L-Lysine [periplasm]. L-lysine transport via diffusion (extracellular to periplasm), encoded by k141_137_9 or k141_155_166 or k141_70_5 or k141_77_21.
- L-Lyxose [extracellular space] <=> L-Lyxose [periplasm]. L-Lyxose transport via diffusion (extracellular to periplasm), encoded by k141_137_9 or k141_155_166 or k141_70_5 or k141_77_21.
- L-Lactate [extracellular space] <=> L-Lactate [periplasm]. L-lactate transport via diffusion (extracellular to periplasm), encoded by k141_137_9 or k141_155_166 or k141_70_5 or k141_77_21.
- D-Malate [extracellular space] <=> D-Malate [periplasm]. D-Malate transport via diffusion (extracellular to periplasm), encoded by k141_137_9 or k141_155_166 or k141_70_5 or k141_77_21.
- L-Malate [extracellular space] <=> L-Malate [periplasm]. Malate transport via diffusion (extracellular to periplasm), encoded by k141_137_9 or k141_155_166 or k141_70_5 or k141_77_21.
- D-Mannose 6-phosphate [extracellular space] <=> D-Mannose 6-phosphate [periplasm]. Mannose 6-phosphate transport via diffusion (extracellular to periplasm), encoded by k141_137_9 or k141_155_166 or k141_70_5 or k141_77_21.
- 2(alpha-D-Mannosyl)-D-glycerate [extracellular space] <=> 2(alpha-D-Mannosyl)-D-glycerate [periplasm]. 2-O-alpha-mannosyl-D-glycerate transport via diffusion (extracellular to periplasm), encoded by k141_137_9 or k141_155_166 or k141_70_5 or k141_77_21.
- D-Mannose [extracellular space] <=> D-Mannose [periplasm]. D-mannose transport via diffusion (extracellular to periplasm), encoded by k141_137_9 or k141_155_166 or k141_70_5 or k141_77_21.
- Melibiose [extracellular space] <=> Melibiose [periplasm]. Melibiose transport via diffusion (extracellular to periplasm), encoded by k141_137_9 or k141_155_166 or k141_70_5 or k141_77_21.
- Methanol [extracellular space] <=> Methanol [periplasm]. Methanol transport via diffusion (extracellular to periplasm), encoded by k141_137_9 or k141_155_166 or k141_70_5 or k141_77_21 (can also be spontaneous).
- D-Methionine [extracellular space] <=> D-Methionine [periplasm]. D-methionine transport via diffusion (extracellular to periplasm), encoded by k141_137_9 or k141_155_166 or k141_70_5 or k141_77_21.
- L-Methionine Sulfoxide [extracellular space] <=> L-Methionine Sulfoxide [periplasm]. L-methionine S-oxide diffusion (extracellular), encoded by k141_137_9 or k141_155_166 or k141_70_5 or k141_77_21.
- L-methionine-R-sulfoxide [extracellular space] <=> L-methionine-R-sulfoxide [periplasm]. L-methionine R-oxide diffusion (extracellular), encoded by k141_137_9 or k141_155_166 or k141_70_5 or k141_77_21.
- L-Methionine [extracellular space] <=> L-Methionine [periplasm]. L-methionine transport via diffusion (extracellular to periplasm), encoded by k141_137_9 or k141_155_166 or k141_70_5 or k141_77_21.
- Magnesium [extracellular space] <=> Magnesium [periplasm]. Magnesium (Mg+2) transport via diffusion (extracellular to periplasm), encoded by k141_137_9 or k141_155_166 or k141_70_5 or k141_77_21.
- S-Methyl-L-methionine [extracellular space] <=> S-Methyl-L-methionine [periplasm]. S-methyl-L-methionine transport via diffusion (extracellular to periplasm), encoded by k141_137_9 or k141_155_166 or k141_70_5 or k141_77_21.
- D-Mannitol [extracellular space] <=> D-Mannitol [periplasm]. Mannitol transport via diffusion (extracellular to periplasm), encoded by k141_137_9 or k141_155_166 or k141_70_5 or k141_77_21.
- Manganese [extracellular space] <=> Manganese [periplasm]. Manganese (Mn+2) transport via diffusion (extracellular to periplasm), encoded by k141_137_9 or k141_155_166 or k141_70_5 or k141_77_21.
- Molybdate [extracellular space] <=> Molybdate [periplasm]. Molybdate transport via diffusion (extracellular to periplasm), encoded by k141_137_9 or k141_155_166 or k141_70_5 or k141_77_21.
- Methanesulfonate [extracellular space] <=> Methanesulfonate [periplasm]. Methanesulfonate transport via diffusion (extracellular to periplasm), encoded by k141_137_9 or k141_155_166 or k141_70_5 or k141_77_21.
- Nitrous oxide [extracellular space] <=> Nitrous oxide [periplasm]. Nitrious oxide transport via diffusion (extracellular to periplasm), encoded by k141_137_9 or k141_155_166 or k141_70_5 or k141_77_21.
- Nicotinate [extracellular space] <=> Nicotinate [periplasm]. Nicotinic acid transport via diffusion (extracellular to periplasm), encoded by k141_137_9 or k141_155_166 or k141_70_5 or k141_77_21.
- Sodium [extracellular space] <=> Sodium [periplasm]. Sodium transport via diffusion (extracellular to periplasm), encoded by k141_137_9 or k141_155_166 or k141_70_5 or k141_77_21.
- Ammonium [extracellular space] <=> Ammonium [periplasm]. Ammonia transport via diffusion (extracellular to periplasm), encoded by k141_137_9 or k141_155_166 or k141_70_5 or k141_77_21 (can also be spontaneous).
- Nickel [extracellular space] <=> Nickel [periplasm]. Nickel transport via diffusion (extracellular to periplasm), encoded by k141_137_9 or k141_155_166 or k141_70_5 or k141_77_21.
- NMN [extracellular space] <=> NMN [periplasm]. NMN transport via diffusion (extracellular to periplasm), encoded by k141_137_9 or k141_155_166 or k141_70_5 or k141_77_21.
- Nitrite [extracellular space] <=> Nitrite [periplasm]. Nitrite transport via diffusion (extracellular to periplasm), encoded by k141_137_9 or k141_155_166 or k141_70_5 or k141_77_21.
- Nitrate [extracellular space] <=> Nitrate [periplasm]. Nitrate transport via diffusion (extracellular to periplasm), encoded by k141_137_9 or k141_155_166 or k141_70_5 or k141_77_21.
- Nitric oxide [extracellular space] <=> Nitric oxide [periplasm]. Nitric oxide transport via diffusion (extracellular to periplasm), encoded by k141_137_9 or k141_155_166 or k141_70_5 or k141_77_21.
- Superoxide anion [extracellular space] <=> Superoxide anion [periplasm]. Superoxide anion transport via diffusion (extracellular to periplasm), encoded by k141_137_9 or k141_155_166 or k141_70_5 or k141_77_21.
- O2 [extracellular space] <=> O2 [periplasm]. Oxygen transport via diffusion (extracellular to periplasm), encoded by k141_137_9 or k141_155_166 or k141_70_5 or k141_77_21 (can also be spontaneous).
- Oxaloacetate [extracellular space] <=> Oxaloacetate [periplasm]. Oxaloacetate transport via diffusion extracellular to periplasm (EC 5.3.2.2), encoded by k141_137_9 or k141_155_166 or k141_70_5 or k141_77_21.
- Octanoate (n-C8:0) [extracellular space] <=> Octanoate (n-C8:0) [periplasm]. Octanoate transport via diffusion (extracellular to periplasm), encoded by k141_137_9 or k141_155_166 or k141_70_5 or k141_77_21.
- Ornithine [extracellular space] <=> Ornithine [periplasm]. Ornithine transport via diffusion (extracellular to periplasm), encoded by k141_137_9 or k141_155_166 or k141_70_5 or k141_77_21.
- Orotate [extracellular space] <=> Orotate [periplasm]. Orotate transport via diffusion (extracellular to periplasm), encoded by k141_137_9 or k141_155_166 or k141_70_5 or k141_77_21.
- Phenylacetaldehyde [extracellular space] <=> Phenylacetaldehyde [periplasm]. Phenethylacetaldehyde transport via diffusion (extracellular to periplasm), encoded by k141_137_9 or k141_155_166 or k141_70_5 or k141_77_21.
- Phenethylamine [extracellular space] <=> Phenethylamine [periplasm]. Phenethylamine transport via diffusion (extracellular to periplasm), encoded by k141_137_9 or k141_155_166 or k141_70_5 or k141_77_21.
- Phosphoenolpyruvate [extracellular space] <=> Phosphoenolpyruvate [periplasm]. Phosphoenolpyruvate transport via diffusion extracellular to periplasm, encoded by k141_137_9 or k141_155_166 or k141_70_5 or k141_77_21.
- L-Phenylalanine [extracellular space] <=> L-Phenylalanine [periplasm]. L-phenylalanine transport via diffusion (extracellular to periplasm), encoded by k141_137_9 or k141_155_166 or k141_70_5 or k141_77_21.
- Phosphate [extracellular space] <=> Phosphate [periplasm]. Phosphate transport via diffusion (extracellular to periplasm), encoded by k141_137_9 or k141_155_166 or k141_70_5 or k141_77_21.
- (R)-Pantothenate [extracellular space] <=> (R)-Pantothenate [periplasm]. Pantothenate transport via diffusion (extracellular to periplasm), encoded by k141_137_9 or k141_155_166 or k141_70_5 or k141_77_21.
- Propanal [extracellular space] <=> Propanal [periplasm]. Propanal transport via diffusion (extracellular to periplasm), encoded by k141_137_9 or k141_155_166 or k141_70_5 or k141_77_21.
- Propionate (n-C3:0) [extracellular space] <=> Propionate (n-C3:0) [periplasm]. Propionate transport via diffusion, encoded by k141_137_9 or k141_155_166 or k141_70_5 or k141_77_21.
- Phenylpropanoate [extracellular space] <=> Phenylpropanoate [periplasm]. 3-phenylpropionate transport via diffusion (extracellular to periplasm), encoded by k141_137_9 or k141_155_166 or k141_70_5 or k141_77_21.
- Phosphonate [extracellular space] <=> Phosphonate [periplasm]. Phosphonate transport via diffusion (extracellular to periplasm), encoded by k141_137_9 or k141_155_166 or k141_70_5 or k141_77_21.
- L-Prolinylglycine [extracellular space] <=> L-Prolinylglycine [periplasm]. L-Prolinylglycine transport via diffusion (extracellular to periplasm), encoded by k141_137_9 or k141_155_166 or k141_70_5 or k141_77_21.
- L-Proline [extracellular space] <=> L-Proline [periplasm]. L-proline transport via diffusion (extracellular to periplasm), encoded by k141_137_9 or k141_155_166 or k141_70_5 or k141_77_21.
- O-Phospho-L-serine [extracellular space] <=> O-Phospho-L-serine [periplasm]. Phospho-L-serine transport via diffusion (extracellular to periplasm), encoded by k141_137_9 or k141_155_166 or k141_70_5 or k141_77_21.
- Pseudouridine [extracellular space] <=> Pseudouridine [periplasm]. Pseudouridine transport via diffusion (extracellular to periplasm), encoded by k141_137_9 or k141_155_166 or k141_70_5 or k141_77_21.
- Putrescine [extracellular space] <=> Putrescine [periplasm]. Putrescine transport via diffusion (extracellular to periplasm), encoded by k141_137_9 or k141_155_166 or k141_70_5 or k141_77_21.
- Pyridoxamine [extracellular space] <=> Pyridoxamine [periplasm]. Pyridoxamine transport via diffusion (extracellular), encoded by k141_137_9 or k141_155_166 or k141_70_5 or k141_77_21.
- Pyridoxine [extracellular space] <=> Pyridoxine [periplasm]. Pyridoxine transport via diffusion (extracellular), encoded by k141_137_9 or k141_155_166 or k141_70_5 or k141_77_21.
- Pyridoxal [extracellular space] <=> Pyridoxal [periplasm]. Pyridoxal transport via diffusion (extracellular), encoded by k141_137_9 or k141_155_166 or k141_70_5 or k141_77_21.
- Pyruvate [extracellular space] <=> Pyruvate [periplasm]. Pyruvate transport via diffusion (extracellular to periplasm), encoded by k141_137_9 or k141_155_166 or k141_70_5 or k141_77_21.
- Quinate [extracellular space] <=> Quinate [periplasm]. Quinate transport via diffusion (extracellular to periplasm), encoded by k141_137_9 or k141_155_166 or k141_70_5 or k141_77_21.
- Alpha-D-Ribose 5-phosphate [extracellular space] <=> Alpha-D-Ribose 5-phosphate [periplasm]. Ribose 5-phosphate transport via diffusion (extracellular to periplasm), encoded by k141_137_9 or k141_155_166 or k141_70_5 or k141_77_21.
- Raffinose [extracellular space] <=> Raffinose [periplasm]. Raffinose transport transport via diffusion extracellular to periplasm, encoded by k141_137_9 or k141_155_166 or k141_70_5 or k141_77_21.
- D-Ribose [extracellular space] <=> D-Ribose [periplasm]. Ribose transport via diffusion (extracellular to periplasm), encoded by k141_137_9 or k141_155_166 or k141_70_5 or k141_77_21.
- L-Rhamnose [extracellular space] <=> L-Rhamnose [periplasm]. L-rhamnose transport via diffusion (extracellular to periplasm), encoded by k141_137_9 or k141_155_166 or k141_70_5 or k141_77_21.
- Salmochelin-SX [extracellular space] <=> Salmochelin-SX [periplasm]. Salmochelin SX via diffusion extracellular to periplasm, encoded by k141_137_9 or k141_155_166 or k141_70_5 or k141_77_21.
- D-Sorbitol [extracellular space] <=> D-Sorbitol [periplasm]. D-sorbitol transport via diffusion (extracellular to periplasm), encoded by k141_137_9 or k141_155_166 or k141_70_5 or k141_77_21.
- Selenate [extracellular space] <=> Selenate [periplasm]. Selenate transport via diffusion (extracellular to periplasm), encoded by k141_137_9 or k141_155_166 or k141_70_5 or k141_77_21.
- L-Serine [extracellular space] <=> L-Serine [periplasm]. L-serine transport via diffusion (extracellular to periplasm), encoded by k141_137_9 or k141_155_166 or k141_70_5 or k141_77_21.
- Shikimate [extracellular space] <=> Shikimate [periplasm]. Shikimate transport via diffusion (extracellular to periplasm), encoded by k141_137_9 or k141_155_166 or k141_70_5 or k141_77_21.
- Selenite [extracellular space] <=> Selenite [periplasm]. Selenite transport via diffusion (extracellular to periplasm), encoded by k141_137_9 or k141_155_166 or k141_70_5 or k141_77_21.
- Sulfite [extracellular space] <=> Sulfite [periplasm]. Sulfite transport via diffusion (extracellular to periplasm), encoded by k141_137_9 or k141_155_166 or k141_70_5 or k141_77_21.
- Sulfate [extracellular space] <=> Sulfate [periplasm]. Sulfate transport via diffusion (extracellular to periplasm), encoded by k141_137_9 or k141_155_166 or k141_70_5 or k141_77_21.
- Spermidine [extracellular space] <=> Spermidine [periplasm]. Spermidine transport via diffusion (extracellular to periplasm), encoded by k141_137_9 or k141_155_166 or k141_70_5 or k141_77_21.
- Succinate [extracellular space] <=> Succinate [periplasm]. Succinate transport via diffusion (extracellular to periplasm), encoded by k141_137_9 or k141_155_166 or k141_70_5 or k141_77_21.
- Sucrose [extracellular space] <=> Sucrose [periplasm]. Sucrose transport transport via diffusion (extracellular to periplasm), encoded by k141_137_9 or k141_155_166 or k141_70_5 or k141_77_21.
- Sucrose [periplasm] => Sucrose [cytosol]. Sucrose transport via permease, encoded by k141_142_95.
- Sulfoacetate [extracellular space] <=> Sulfoacetate [periplasm]. Sulfoaceate transport via diffusion (extracellular to periplasm), encoded by k141_137_9 or k141_155_166 or k141_70_5 or k141_77_21.
- D-Tagatose [extracellular space] <=> D-Tagatose [periplasm]. D Tagatose transport via diffusion extracellular to periplasm, encoded by k141_137_9 or k141_155_166 or k141_70_5 or k141_77_21.
- D-tartrate [extracellular space] <=> D-tartrate [periplasm]. D-tartrate transport via diffusion (extracellular to periplasm), encoded by k141_137_9 or k141_155_166 or k141_70_5 or k141_77_21.
- L-tartrate [extracellular space] <=> L-tartrate [periplasm]. Tartrate transport via diffusion (extracellular to periplasm), encoded by k141_137_9 or k141_155_166 or k141_70_5 or k141_77_21.
- Taurine [extracellular space] <=> Taurine [periplasm]. Taurine transport via diffusion (extracellular to periplasm), encoded by k141_137_9 or k141_155_166 or k141_70_5 or k141_77_21.
- Thiocyanate [extracellular space] <=> Thiocyanate [periplasm]. Thiocyanate transport via diffusion (extracellular to periplasm), encoded by k141_137_9 or k141_155_166 or k141_70_5 or k141_77_21.
- Tetrathionate [extracellular space] <=> Tetrathionate [periplasm]. Tetrathionate transport via diffusion extracellular to periplasm, encoded by k141_137_9 or k141_155_166 or k141_70_5 or k141_77_21.
- Thymidine [extracellular space] <=> Thymidine [periplasm]. Thymidine transport via diffusion (extracellular to periplasm), encoded by k141_137_9 or k141_155_166 or k141_70_5 or k141_77_21.
- Thiamin [extracellular space] <=> Thiamin [periplasm]. Thiamine transport via diffusion (extracellular to periplasm), encoded by k141_137_9 or k141_155_166 or k141_70_5 or k141_77_21.
- L-Threonine O-3-phosphate [extracellular space] <=> L-Threonine O-3-phosphate [periplasm]. Phospho-L-threonine transport via diffusion (extracellular to periplasm), encoded by k141_137_9 or k141_155_166 or k141_70_5 or k141_77_21.
- L-Threonine [extracellular space] <=> L-Threonine [periplasm]. L-threonine transport via diffusion (extracellular to periplasm), encoded by k141_137_9 or k141_155_166 or k141_70_5 or k141_77_21.
- Thymine [extracellular space] <=> Thymine [periplasm]. Thymine transport via diffusion (extracellular to periplasm), encoded by k141_137_9 or k141_155_166 or k141_70_5 or k141_77_21.
- Trimethylamine N-oxide [extracellular space] <=> Trimethylamine N-oxide [periplasm]. Trimethylamine N-oxide transport via diffusion (extracellular to periplasm), encoded by k141_137_9 or k141_155_166 or k141_70_5 or k141_77_21.
- Trimethylamine [extracellular space] <=> Trimethylamine [periplasm]. Trimethylamine transport via diffusion (extracellular to periplasm), encoded by k141_137_9 or k141_155_166 or k141_70_5 or k141_77_21.
- Trehalose [extracellular space] <=> Trehalose [periplasm]. Trehalose transport via diffusion (extracellular to periplasm), encoded by k141_137_9 or k141_155_166 or k141_70_5 or k141_77_21.
- L-Tryptophan [extracellular space] <=> L-Tryptophan [periplasm]. L-tryptophan transport via diffusion (extracellular to periplasm), encoded by k141_137_9 or k141_155_166 or k141_70_5 or k141_77_21.
- Thiosulfate [extracellular space] <=> Thiosulfate [periplasm]. Thiosulfate transport via diffusion (extracellular to periplasm), encoded by k141_137_9 or k141_155_166 or k141_70_5 or k141_77_21.
- Tetracycline [extracellular space] <=> Tetracycline [periplasm]. Tetracycline transport via diffusion (extracellular to periplasm), encoded by k141_137_9 or k141_155_166 or k141_70_5 or k141_77_21.
- Tyramine [extracellular space] <=> Tyramine [periplasm]. Tyramine transport via diffusion (extracellular to periplasm), encoded by k141_137_9 or k141_155_166 or k141_70_5 or k141_77_21.
- Phosphotyrosine [extracellular space] <=> Phosphotyrosine [periplasm]. Phopho-L-tyrosine transport via diffusion (extracellular to periplasm), encoded by k141_137_9 or k141_155_166 or k141_70_5 or k141_77_21.
- L-Tyrosine [extracellular space] <=> L-Tyrosine [periplasm]. L-tyrosine transport via diffusion (extracellular to periplasm), encoded by k141_137_9 or k141_155_166 or k141_70_5 or k141_77_21.
- UDP-N-acetyl-D-glucosamine [extracellular space] <=> UDP-N-acetyl-D-glucosamine [periplasm]. UDP-N-acetyl-D-glucosamine transport via diffusion (extracellular to periplasm), encoded by k141_137_9 or k141_155_166 or k141_70_5 or k141_77_21.
- UDP-N-acetyl-D-galactosamine [extracellular space] <=> UDP-N-acetyl-D-galactosamine [periplasm]. UDP-N-acetyl-D-galactosamine transport via diffusion (extracellular to periplasm), encoded by k141_137_9 or k141_155_166 or k141_70_5 or k141_77_21.
- UDPgalactose [extracellular space] <=> UDPgalactose [periplasm]. UDPgalactose transport via diffusion (extracellular to periplasm), encoded by k141_137_9 or k141_155_166 or k141_70_5 or k141_77_21.
- UDP-D-glucuronate [extracellular space] <=> UDP-D-glucuronate [periplasm]. UDP-D-glucuronate transport via diffusion (extracellular to periplasm), encoded by k141_137_9 or k141_155_166 or k141_70_5 or k141_77_21.
- UDPglucose [extracellular space] <=> UDPglucose [periplasm]. UDPglucose transport via diffusion (extracellular to periplasm), encoded by k141_137_9 or k141_155_166 or k141_70_5 or k141_77_21.
- UMP [extracellular space] <=> UMP [periplasm]. UMP transport via diffusion (extracellular to periplasm), encoded by k141_137_9 or k141_155_166 or k141_70_5 or k141_77_21.
- Urate [extracellular space] <=> Urate [periplasm]. Uric acid transport, encoded by k141_137_9 or k141_155_166 or k141_70_5 or k141_77_21.
- Uracil [extracellular space] <=> Uracil [periplasm]. Uracil transport via diffusion (extracellular to periplasm), encoded by k141_137_9 or k141_155_166 or k141_70_5 or k141_77_21.
- Urea [extracellular space] <=> Urea [periplasm]. Urea transport via diffusion (extracellular to periplasm), encoded by k141_137_9 or k141_155_166 or k141_70_5 or k141_77_21.
- L-Valine [extracellular space] <=> L-Valine [periplasm]. L-valine transport via diffusion (extracellular to periplasm), encoded by k141_137_9 or k141_155_166 or k141_70_5 or k141_77_21.
- Xanthine [extracellular space] <=> Xanthine [periplasm]. Xanthine transport via diffusion (extracellular to periplasm), encoded by k141_137_9 or k141_155_166 or k141_70_5 or k141_77_21.
- Xanthosine 5'-phosphate [extracellular space] <=> Xanthosine 5'-phosphate [periplasm]. XMP transport via diffusion (extracellular to periplasm), encoded by k141_137_9 or k141_155_166 or k141_70_5 or k141_77_21.
- Xanthosine [extracellular space] <=> Xanthosine [periplasm]. Xanthosine transport via diffusion (extracellular to periplasm), encoded by k141_137_9 or k141_155_166 or k141_70_5 or k141_77_21.
- L-Xylulose [extracellular space] <=> L-Xylulose [periplasm]. L-xylulose transport via diffusion (extracellular to periplasm), encoded by k141_137_9 or k141_155_166 or k141_70_5 or k141_77_21.
- D-Xylose [extracellular space] <=> D-Xylose [periplasm]. D-xylose transport via diffusion (extracellular to periplasm), encoded by k141_137_9 or k141_155_166 or k141_70_5 or k141_77_21.
- Zinc [extracellular space] <=> Zinc [periplasm]. Zinc (Zn+2) transport via diffusion (extracellular to periplasm), encoded by k141_137_9 or k141_155_166 or k141_70_5 or k141_77_21.

Subsystem: Transport, Outer Membrane Porin